One subsystem of blankName (kaist-sbml/BtaSBML2964), a genome-scale metabolic model of Homo sapiens: 4054 reactions and 568 genes (part 10 of 19).

1670. MAR07556
   chondroitin sulfate E (GalNAc4,6diS-GlcA) proteoglycan [extracellular] => chondroitin sulfate E (GalNAc4,6diS-GlcA) proteoglycan [lysosome]

1671. MAR07579
   PA6 [Golgi apparatus] => PA6 [extracellular]

1672. MAR07581
   PA6 [extracellular] => PA6 [lysosome]

1673. MAR07583
   n2m2nmasn [Golgi apparatus] <=> n2m2nmasn [extracellular]

1674. MAR07584
   n2m2nmasn [extracellular] => n2m2nmasn [lysosome]

1675. MAR07608
   2-acetyl-1-alkyl-sn-glycero-3-phosphocholine [cytosol] <=> 2-acetyl-1-alkyl-sn-glycero-3-phosphocholine [extracellular]

1676. MAR07609
   1-organyl-2-lyso-sn-glycero-3-phosphocholine [cytosol] <=> 1-organyl-2-lyso-sn-glycero-3-phosphocholine [extracellular]

1677. MAR07634
   3 5-hydroxy-L-tryptophan [cytosol] + 2 ATP [cytosol] + 2 H2O [cytosol] => 3 5-hydroxy-L-tryptophan [extracellular] + 2 ADP [cytosol] + 2 H+ [cytosol] + 2 Pi [cytosol]
   Genes: SLC18A1 or SLC18A2

1678. MAR07635
   3 adrenaline [cytosol] + 2 ATP [cytosol] + 2 H2O [cytosol] => 2 ADP [cytosol] + 3 adrenaline [extracellular] + 2 H+ [cytosol] + 2 Pi [cytosol]
   Genes: SLC18A1 or SLC18A2

1679. MAR09192
   adrenaline [cytosol] <=> adrenaline [extracellular]
   Genes: SLC22A2 or SLC29A4 or SLC22A1

1680. MAR07660
   apoC-lys [cytosol] <=> apoC-lys [extracellular]

1681. MAR07679
   1-methylnicotinamide [cytosol] + ATP [cytosol] + H2O [cytosol] => 1-methylnicotinamide [extracellular] + ADP [cytosol] + H+ [cytosol] + Pi [cytosol]

1682. MAR09618
   1-methylnicotinamide [cytosol] <=> 1-methylnicotinamide [extracellular]
   Genes: SLC22A2 or SLC22A1

1683. MAR07680
   cys-gly [extracellular] + 2 H+ [extracellular] => cys-gly [cytosol] + 2 H+ [cytosol]
   Genes: SLC15A1 or SLC15A2 [LOC516421]

1684. MAR07690
   PNP [cytosol] <=> PNP [extracellular]

1685. MAR07691
   ATP [cytosol] + cAMP [cytosol] + H2O [cytosol] => ADP [cytosol] + cAMP [extracellular] + H+ [cytosol] + Pi [cytosol]
   Genes: ABCC5 or ABCC11 or ABCC4 [LOC515333]

1686. MAR07692
   ATP [cytosol] + cGMP [cytosol] + H2O [cytosol] => ADP [cytosol] + cGMP [extracellular] + H+ [cytosol] + Pi [cytosol]
   Genes: ABCC5 or ABCC11 or ABCC4 [LOC515333]

1687. MAR07735
   heme [cytosol] <=> heme [extracellular]
   Genes: SLC46A1
   Evidence: PMID 17129779

1688. MAR07774
   NAD+ [cytosol] => NAD+ [extracellular]

1689. MAR07781
   ADP [cytosol] => ADP [extracellular]

1690. MAR07787
   CTP [cytosol] => CTP [extracellular]

1691. MAR07798
   CO [cytosol] <=> CO [extracellular]

1692. MAR07896
   ethanolamine [cytosol] <=> ethanolamine [extracellular]

1693. MAR07898
   ITP [cytosol] <=> ITP [extracellular]

1694. MAR07900
   dITP [cytosol] <=> dITP [extracellular]

1695. MAR07901
   hemoglobin [cytosol] <=> hemoglobin [extracellular]
   Evidence: PMID 12883891, 12856180, 11023036, 1554704, 18021224, 4553030, 793184, 8725559, 8781017, 12739169

1696. MAR07904
   Na+ [extracellular] + selenate [extracellular] => Na+ [cytosol] + selenate [cytosol]
   Genes: SLC13A1

1697. MAR07905
   ADP-ribose [cytosol] <=> ADP-ribose [extracellular]
   Genes: CD38 [LOC101907622]

1698. MAR07906
   dihydroneopterin [cytosol] <=> dihydroneopterin [extracellular]

1699. MAR07961
   6beta-hydroxytestosterone [cytosol] <=> 6beta-hydroxytestosterone [extracellular]

1700. MAR07964
   ATP [cytosol] + estrone-glucuronide [cytosol] + H2O [cytosol] => ADP [cytosol] + estrone-glucuronide [extracellular] + H+ [cytosol] + Pi [cytosol]
   Genes: ABCC3

1701. MAR07967
   androsterone-glucuronide [cytosol] + ATP [cytosol] + H2O [cytosol] => ADP [cytosol] + androsterone-glucuronide [extracellular] + H+ [cytosol] + Pi [cytosol]
   Genes: ABCC1

1702. MAR07975
   5alpha-dihydrotestosterone-sulfate [cytosol] <=> 5alpha-dihydrotestosterone-sulfate [extracellular]

1703. MAR07979
   testosterone sulfate [cytosol] <=> testosterone sulfate [extracellular]

1704. MAR07982
   ATP [cytosol] + etiocholan-3alpha-ol-17-one 3-glucuronide [cytosol] + H2O [cytosol] => ADP [cytosol] + etiocholan-3alpha-ol-17-one 3-glucuronide [extracellular] + H+ [cytosol] + Pi [cytosol]
   Genes: ABCC1

1705. MAR07986
   16-glucuronide-estriol [cytosol] + ATP [cytosol] + H2O [cytosol] => 16-glucuronide-estriol [extracellular] + ADP [cytosol] + H+ [cytosol] + Pi [cytosol]
   Genes: ABCC1

1706. MAR07990
   5alpha-dihydrotestosterone-glucuronide [cytosol] + ATP [cytosol] + H2O [cytosol] => 5alpha-dihydrotestosterone-glucuronide [extracellular] + ADP [cytosol] + H+ [cytosol] + Pi [cytosol]
   Genes: ABCC1

1707. MAR07994
   vitamin D2 [cytosol] <=> vitamin D2 [extracellular]

1708. MAR07997
   25-hydroxyvitamin D2 [cytosol] <=> 25-hydroxyvitamin D2 [extracellular]

1709. MAR08010
   calcidiol [cytosol] <=> calcidiol [extracellular]

1710. MAR08023
   [protein]-L-lysine [cytosol] <=> [protein]-L-lysine [extracellular]

1711. Peptide (Lysine) Nuclear Transport via Diffusion, EC 3.1.4.17
   [protein]-L-lysine [extracellular] <=> [protein]-L-lysine [nucleus]

1712. MAR08024
   [protein]-L-lysine [cytosol] <=> [protein]-L-lysine [nucleus]

1713. MAR08031
   debrisoquin [cytosol] <=> debrisoquin [extracellular]
   Genes: SLC22A2

1714. MAR08033
   4-hydroxy-debrisoquine [cytosol] <=> 4-hydroxy-debrisoquine [extracellular]

1715. MAR08035
   4-nitrocatechol [cytosol] <=> 4-nitrocatechol [extracellular]

1716. MAR08039
   coumarin [cytosol] <=> coumarin [extracellular]

1717. MAR08041
   umbelliferone [cytosol] <=> umbelliferone [extracellular]

1718. MAR08042
   antipyrine [cytosol] <=> antipyrine [extracellular]

1719. MAR08044
   edaravone [cytosol] <=> edaravone [extracellular]

1720. MAR08045
   omeprazole [cytosol] <=> omeprazole [extracellular]

1721. MAR08047
   5-hydroxy-omeprazole [cytosol] <=> 5-hydroxy-omeprazole [extracellular]

1722. MAR08048
   paclitaxel [cytosol] <=> paclitaxel [extracellular]

1723. MAR08050
   6-hydroxypaclitaxel [cytosol] <=> 6-hydroxypaclitaxel [extracellular]

1724. MAR08051
   tolbutamide [cytosol] <=> tolbutamide [extracellular]

1725. MAR08053
   4-hydroxy-tolbutamide [cytosol] <=> 4-hydroxy-tolbutamide [extracellular]

1726. MAR08054
   nifedipine [cytosol] <=> nifedipine [extracellular]

1727. MAR08056
   hydroxy-nifedipine [cytosol] <=> hydroxy-nifedipine [extracellular]

1728. MAR08057
   ebastine [cytosol] <=> ebastine [extracellular]

1729. MAR08061
   hydroxylated-ebastine [cytosol] <=> hydroxylated-ebastine [extracellular]

1730. MAR08073
   deoxyribose [cytosol] <=> deoxyribose [extracellular]

1731. MAR08079
   2-methylcitrate [cytosol] <=> 2-methylcitrate [extracellular]

1732. MAR08080
   3,4-dihydroxyphenylethyleneglycol [cytosol] <=> 3,4-dihydroxyphenylethyleneglycol [extracellular]

1733. MAR08095
   norepinephrine sulfate [cytosol] => norepinephrine sulfate [extracellular]

1734. MAR08101
   4-nitrophenyl-sulfate [cytosol] <=> 4-nitrophenyl-sulfate [extracellular]

1735. MAR08103
   4-pyridoxate [cytosol] + ATP [cytosol] + H2O [cytosol] => 4-pyridoxate [extracellular] + ADP [cytosol] + H+ [cytosol] + Pi [cytosol]

1736. MAR08104
   5-alpha-dihydrotestosterone [cytosol] <=> 5-alpha-dihydrotestosterone [extracellular]

1737. MAR08154
   gal-glcnac-gal-globoside [cytosol] <=> gal-glcnac-gal-globoside [extracellular]

1738. MAR08158
   sialyl(1,3)-sialyl(2,6)-galactosylgloboside [cytosol] <=> sialyl(1,3)-sialyl(2,6)-galactosylgloboside [extracellular]

1739. MAR08161
   sialyl(2,3)-sialyl(2,6)-galactosylgloboside [cytosol] <=> sialyl(2,3)-sialyl(2,6)-galactosylgloboside [extracellular]

1740. MAR08164
   disialylgalactosylgloboside [cytosol] <=> disialylgalactosylgloboside [extracellular]

1741. MAR08214
   digalactosylceramidesulfate [cytosol] <=> digalactosylceramidesulfate [extracellular]

1742. MAR08223
   fucosyl-galactosylgloboside [cytosol] <=> fucosyl-galactosylgloboside [extracellular]

1743. MAR08225
   acetyl-CoA [cytosol] <=> acetyl-CoA [Golgi apparatus]
   Genes: SLC33A1

1744. MAR08229
   9-O-acetylated-GD3 [cytosol] <=> 9-O-acetylated-GD3 [extracellular]

1745. MAR08231
   9-O-acetylated-GT3 [cytosol] <=> 9-O-acetylated-GT3 [extracellular]

1746. MAR08240
   sphinganine-1-phosphate [cytosol] <=> sphinganine-1-phosphate [extracellular]

1747. MAR08247
   sphingosylphosphorylcholine [cytosol] <=> sphingosylphosphorylcholine [extracellular]

1748. MAR08253
   galgalgalthcrm heparan sulfate [cytosol] <=> galgalgalthcrm heparan sulfate [extracellular]

1749. MAR08266
   fucacgalfucgalacglcgalgluside heparan sulfate [cytosol] <=> fucacgalfucgalacglcgalgluside heparan sulfate [extracellular]

1750. MAR08270
   fucgalfucgalacglcgalgluside heparan sulfate [cytosol] <=> fucgalfucgalacglcgalgluside heparan sulfate [extracellular]

1751. MAR08273
   glycolipid [cytosol] <=> glycolipid [extracellular]

1752. MAR08283
   galfuc12gal14acglcgalgluside heparan sulfate [cytosol] <=> galfuc12gal14acglcgalgluside heparan sulfate [extracellular]

1753. MAR08290
   type III A glycolipid [cytosol] <=> type III A glycolipid [extracellular]

1754. MAR08297
   type IIIAb [cytosol] <=> type IIIAb [extracellular]

1755. MAR08300
   galfucgalacglcgal14acglcgalgluside heparan sulfate [cytosol] <=> galfucgalacglcgal14acglcgalgluside heparan sulfate [extracellular]

1756. MAR08304
   galgalfucfucgalacglcgalacglcgal14acglcgalgluside heparan sulfate [cytosol] <=> galgalfucfucgalacglcgalacglcgal14acglcgalgluside heparan sulfate [extracellular]

1757. MAR08311
   fucfucfucgalacglc13galacglcgal14acglcgalgluside heparan sulfate [cytosol] <=> fucfucfucgalacglc13galacglcgal14acglcgalgluside heparan sulfate [extracellular]

1758. MAR08313
   fucfuc132galacglcgal14acglcgalgluside heparan sulfate [cytosol] <=> fucfuc132galacglcgal14acglcgalgluside heparan sulfate [extracellular]

1759. MAR08315
   fucfucfucgalacglcgal14acglcgalgluside heparan sulfate [cytosol] <=> fucfucfucgalacglcgal14acglcgalgluside heparan sulfate [extracellular]

1760. MAR08321
   IV3Neu5Ac,III4Fuc-Lc4Cer [cytosol] <=> IV3Neu5Ac,III4Fuc-Lc4Cer [extracellular]

1761. MAR08324
   lacto-N-fucopentaosyl-III-ceramide [cytosol] <=> lacto-N-fucopentaosyl-III-ceramide [extracellular]

1762. MAR08329
   3,8-LD1 [cytosol] <=> 3,8-LD1 [extracellular]

1763. MAR08336
   III3Fuc-nLc6Cer [cytosol] <=> III3Fuc-nLc6Cer [extracellular]

1764. MAR08339
   VI3NeuAc-nLc6Cer [cytosol] <=> VI3NeuAc-nLc6Cer [extracellular]

1765. MAR08340
   L-arabinose [cytosol] <=> L-arabinose [extracellular]

1766. MAR08343
   L-arabitol [cytosol] => L-arabitol [extracellular]

1767. MAR08374
   chitin-component [cytosol] <=> chitin-component [extracellular]

1768. MAR08408
   H2O2 [cytosol] <=> H2O2 [extracellular]

1769. MAR08420
   2,6-dimethylheptanoyl-carnitine [cytosol] <=> 2,6-dimethylheptanoyl-carnitine [extracellular]

1770. MAR08520
   1-alkyl-2-lysoglycerol-3-phosphocholine [cytosol] <=> 1-alkyl-2-lysoglycerol-3-phosphocholine [extracellular]

1771. MAR08536
   tyramine-O-sulfate [cytosol] => tyramine-O-sulfate [extracellular]

1772. MAR08567
   maltodecaose [cytosol] <=> maltodecaose [extracellular]

1773. MAR08586
   maltose [cytosol] <=> maltose [extracellular]
   Genes: SLC2A3

1774. MAR08593
   androsterone [cytosol] <=> androsterone [extracellular]

1775. MAR08595
   limonene [cytosol] <=> limonene [extracellular]

1776. MAR08597
   (-)-trans-carveol [cytosol] <=> (-)-trans-carveol [extracellular]

1777. MAR08599
   perillyl alcohol [cytosol] <=> perillyl alcohol [extracellular]

1778. MAR08600
   (+)-alpha-pinene [cytosol] <=> (+)-alpha-pinene [extracellular]

1779. MAR08602
   alpha-pinene-oxide [cytosol] <=> alpha-pinene-oxide [extracellular]

1780. MAR08612
   aquacob(III)alamin [extracellular] => aquacob(III)alamin [cytosol]

1781. MAR08636
   cytosine [cytosol] <=> cytosine [extracellular]
   Genes: SLC29A2

1782. MAR08678
   cortisol [cytosol] <=> cortisol [extracellular]

1783. MAR08679
   corticosterone [cytosol] <=> corticosterone [extracellular]

1784. MAR08686
   3-mercaptolactate-cysteine-disulfide [cytosol] => 3-mercaptolactate-cysteine-disulfide [extracellular]

1785. MAR08696
   beta-carotene [cytosol] <=> beta-carotene [extracellular]

1786. MAR08723
   dopamine-3-O-sulfate [cytosol] => dopamine-3-O-sulfate [extracellular]

1787. MAR08732
   3 Na+ [extracellular] + selenate [extracellular] => 3 Na+ [cytosol] + selenate [cytosol]
   Genes: SLC13A1

1788. MAR08760
   D-tagatose [extracellular] => D-tagatose [cytosol]

1789. MAR08797
   phenylacetylglutamine [cytosol] <=> phenylacetylglutamine [extracellular]

1790. MAR08846
   dehydroascorbic acid [cytosol] <=> dehydroascorbic acid [extracellular]
   Genes: SLC2A3 or SLC2A1 or SLC2A4

1791. MAR08849
   3,5,3-triiodothyronine-4-sulfate [cytosol] => 3,5,3-triiodothyronine-4-sulfate [extracellular]

1792. MAR08850
   ATP [cytosol] + H2O [cytosol] + testosterone glucuronide [cytosol] => ADP [cytosol] + H+ [cytosol] + Pi [cytosol] + testosterone glucuronide [extracellular]
   Genes: ABCC1

1793. MAR08852
   testosterone [cytosol] <=> testosterone [extracellular]

1794. MAR08853
   3 Na+ [extracellular] + thiosulfate [extracellular] => 3 Na+ [cytosol] + thiosulfate [cytosol]
   Genes: SLC13A1

1795. MAR08854
   thromboxane A2 [cytosol] <=> thromboxane A2 [extracellular]

1796. MAR08863
   12-hydroxydodecanoic acid [cytosol] <=> 12-hydroxydodecanoic acid [extracellular]

1797. MAR08864
   14-hydroxytetradecanoic acid [cytosol] <=> 14-hydroxytetradecanoic acid [extracellular]

1798. MAR08865
   16-hydroxyhexadecanoic acid [cytosol] <=> 16-hydroxyhexadecanoic acid [extracellular]

1799. MAR08866
   19-hydroxytestosterone [cytosol] <=> 19-hydroxytestosterone [extracellular]

1800. MAR08869
   aflatoxin B1-exo-8,9-epoxide [cytosol] <=> aflatoxin B1-exo-8,9-epoxide [extracellular]

1801. MAR08870
   estradiol-17beta [cytosol] <=> estradiol-17beta [extracellular]

1802. MAR08873
   IV3NeuAc,III3Fuc-nLc4Cer [cytosol] <=> IV3NeuAc,III3Fuc-nLc4Cer [extracellular]

1803. MAR08878
   globoside [cytosol] <=> globoside [extracellular]

1804. MAR08881
   GD1beta [cytosol] <=> GD1beta [extracellular]

1805. MAR08883
   GD1c [cytosol] <=> GD1c [extracellular]

1806. MAR08892, EC 3.6.3.10
   ATP [cytosol] + H2O [cytosol] + K+ [extracellular] => ADP [cytosol] + H+ [cytosol] + K+ [cytosol] + Pi [cytosol]
   Genes: (ATP4A and ATP4B) or (ATP12A and ATP4B)

1807. MAR08893
   glycerate [cytosol] => glycerate [extracellular]

1808. MAR08896
   GP1calpha [cytosol] <=> GP1calpha [extracellular]

1809. MAR08898
   GP1c [cytosol] <=> GP1c [extracellular]

1810. MAR08899
   GQ1balpha [cytosol] <=> GQ1balpha [extracellular]

1811. MAR08901
   GQ1b [cytosol] <=> GQ1b [extracellular]

1812. MAR08903
   GT1a [cytosol] <=> GT1a [extracellular]

1813. MAR08905
   4-hydroxy-17beta-estradiol [cytosol] <=> 4-hydroxy-17beta-estradiol [extracellular]

1814. MAR08907
   4-hydroxyphenylacetate [cytosol] <=> 4-hydroxyphenylacetate [extracellular]

1815. MAR08913
   lactose [Golgi apparatus] => lactose [cytosol]

1816. MAR08763
   lactose [cytosol] <=> lactose [lysosome]

1817. MAR08925
   Na+ [extracellular] + NH3 [cytosol] => Na+ [cytosol] + NH3 [extracellular]
   Genes: SLC9A3 or SLC9A1 or SLC9A2

1818. MAR08927
   (1R,2S)-naphthalene 1,2-oxide [cytosol] <=> (1R,2S)-naphthalene 1,2-oxide [extracellular]

1819. MAR08931
   progesterone [cytosol] <=> progesterone [extracellular]

1820. MAR09173
   XTP [cytosol] <=> XTP [extracellular]

1821. MAR09175
   itaconate [cytosol] <=> itaconate [extracellular]

1822. MAR09176
   estriol [cytosol] <=> estriol [extracellular]

1823. MAR09182
   D-arginine [cytosol] <=> D-arginine [extracellular]

1824. MAR09183
   ADP-glucose [cytosol] <=> ADP-glucose [extracellular]

1825. MAR09184
   ADP-mannose [cytosol] <=> ADP-mannose [extracellular]

1826. MAR09185
   D-ribulose [cytosol] <=> D-ribulose [extracellular]

1827. MAR09187
   glucose-1,6-bisphosphate [cytosol] <=> glucose-1,6-bisphosphate [extracellular]

1828. MAR09188
   hyodeoxycholate [cytosol] <=> hyodeoxycholate [extracellular]

1829. MAR09189
   glycodeoxycholate [cytosol] <=> glycodeoxycholate [extracellular]

1830. MAR09193
   agmatine [cytosol] <=> agmatine [extracellular]
   Genes: SLC22A2

1831. MAR09196
   Fe3+ [extracellular] => Fe3+ [cytosol]
   Genes: HEPH or SLC40A1

1832. MAR09608
   lipoic acid [extracellular] + 2 Na+ [extracellular] => lipoic acid [cytosol] + 2 Na+ [cytosol]
   Genes: SLC5A6

1833. MAR09610
   Na+ [extracellular] + succinate [extracellular] => Na+ [cytosol] + succinate [cytosol]
   Genes: SLC13A2

1834. MAR09636
   L-iduronic acid [cytosol] => L-iduronic acid [extracellular]

1835. MAR09637
   5-deoxyadenosine [cytosol] <=> 5-deoxyadenosine [extracellular]

1836. MAR09638
   4-aminobutanal [cytosol] <=> 4-aminobutanal [extracellular]

1837. MAR09639
   alloxan [cytosol] <=> alloxan [extracellular]

1838. MAR09641
   sphingosine [cytosol] <=> sphingosine [extracellular]

1839. MAR09642
   ADP-ribose-2-phosphate [cytosol] <=> ADP-ribose-2-phosphate [extracellular]

1840. MAR09643
   G00040 [cytosol] <=> G00040 [extracellular]

1841. MAR09644
   G00079 [cytosol] <=> G00079 [extracellular]

1842. MAR09645
   G00082 [cytosol] <=> G00082 [extracellular]

1843. MAR09647
   V3(NeuAc)2-Gb5Cer [cytosol] <=> V3(NeuAc)2-Gb5Cer [extracellular]

1844. MAR09651
   G00086 [cytosol] <=> G00086 [extracellular]

1845. MAR09652
   homovanillate [cytosol] => homovanillate [extracellular]

1846. MAR09656
   4-hydroxyretinoic acid [cytosol] <=> 4-hydroxyretinoic acid [extracellular]

1847. MAR09657
   3-deoxy-D-glycero-D-galacto-2-nonulosonic acid [cytosol] <=> 3-deoxy-D-glycero-D-galacto-2-nonulosonic acid [extracellular]

1848. MAR09659
   eumelanin [cytosol] <=> eumelanin [extracellular]

1849. MAR09720
   dolichol [cytosol] => dolichol [extracellular]

1850. MAR09728
   glycogen [cytosol] <=> glycogen [extracellular]

1851. MAR04312
   D-glucitol [cytosol] <=> D-glucitol [extracellular]
   Genes: ARCN1 or COPE or COPA or COPB1 or COPG1 or COPB2

1852. MAR08430
   creatine-phosphate [mitochondria] => creatine-phosphate [cytosol]

1853. Transport of Creatine Phosphate, Extracellular (Assumed Diffusion)
   creatine-phosphate [cytosol] <=> creatine-phosphate [extracellular]

1854. MAR08070
   (S)-3-sulfolactate [mitochondria] => (S)-3-sulfolactate [cytosol]

1855. MAR08071
   (S)-3-sulfolactate [cytosol] => (S)-3-sulfolactate [extracellular]

1856. MAR09015
   SAM [cytosol] => SAM [mitochondria]
   Genes: SLC25A26
   Evidence: PMID 14674884

1857. MAR09019
   CDP [cytosol] => CDP [mitochondria]

1858. MAR09020
   FAD [cytosol] => FAD [mitochondria]
   Genes: SLC25A32
   Evidence: PMID 32166001

1859. MAR00166
   pentanoyl-CoA [cytosol] <=> pentanoyl-CoA [mitochondria]

1860. MAR00172
   heptanoyl-CoA [cytosol] <=> heptanoyl-CoA [mitochondria]

1861. MAR00175
   octanoyl-CoA [cytosol] <=> octanoyl-CoA [mitochondria]

1862. MAR00178
   nonanoyl-CoA [cytosol] <=> nonanoyl-CoA [mitochondria]

1863. MAR00182
   decanoyl-CoA [cytosol] <=> decanoyl-CoA [mitochondria]

1864. MAR00185
   undecanoyl-CoA [cytosol] <=> undecanoyl-CoA [mitochondria]

1865. MAR00578
   acyl-CoA pool [cytosol] => acyl-CoA pool [mitochondria]
   Evidence: PMID 1550861

1866. MAR00587
   CL pool [cytosol] <=> CL pool [mitochondria]

1867. MAR00962
   5(S)-HPETE [cytosol] <=> 5(S)-HPETE [mitochondria]

1868. MAR01145
   5-oxo-6-trans-LTB4 [cytosol] <=> 5-oxo-6-trans-LTB4 [mitochondria]

1869. MAR01173
   3-oxo-10(R)-hydroxy-octadeca-(6E,8E,12Z)-trienoate [cytosol] <=> 3-oxo-10(R)-hydroxy-octadeca-(6E,8E,12Z)-trienoate [mitochondria]

1870. MAR01187
   5-oxo-(6E)-12-epi-LTB4 [cytosol] <=> 5-oxo-(6E)-12-epi-LTB4 [mitochondria]

1871. MAR01215
   3-oxo-10(S)-hydroxy-octadeca-(6E,8E,12Z)-trienoate [cytosol] <=> 3-oxo-10(S)-hydroxy-octadeca-(6E,8E,12Z)-trienoate [mitochondria]

1872. MAR01243
   20-COOH-10,11-dihydro-LTB4 [cytosol] <=> 20-COOH-10,11-dihydro-LTB4 [mitochondria]

1873. MAR01267
   10,11-dihydro-LTB4-CoA [cytosol] => 10,11-dihydro-LTB4-CoA [mitochondria]

1874. MAR01284
   10,11-dihydro-12-epi-LTB4 [cytosol] <=> 10,11-dihydro-12-epi-LTB4 [mitochondria]

1875. MAR01572
   HMG-CoA [cytosol] <=> HMG-CoA [mitochondria]

1876. MAR01602
   5beta-cholestan-3alpha,7alpha,12alpha-triol [cytosol] <=> 5beta-cholestan-3alpha,7alpha,12alpha-triol [mitochondria]
   Evidence: PMID 12543708

1877. MAR01925
   cholesterol-STAR [cytosol] <=> cholesterol-STAR [mitochondria]

1878. MAR01930
   isocaproic-aldehyde [mitochondria] => isocaproic-aldehyde [cytosol]

1879. MAR08100
   isocaproic-aldehyde [cytosol] <=> isocaproic-aldehyde [extracellular]

1880. 4-Methylpentanal Transport, Endoplasmatic Reticulum
   isocaproic-aldehyde [cytosol] <=> isocaproic-aldehyde [endoplasmic reticulum]
   Evidence: PMID 8428987

1881. MAR01936
   pregnenolone [cytosol] <=> pregnenolone [mitochondria]

1882. MAR01994
   11-deoxycortisol [cytosol] => 11-deoxycortisol [mitochondria]
   Evidence: PMID 15583024

1883. MAR01997
   cortisol [cytosol] <=> cortisol [mitochondria]

1884. MAR02008
   11-deoxycorticosterone [cytosol] => 11-deoxycorticosterone [mitochondria]
   Evidence: PMID 15583024

1885. MAR02012
   aldosterone [mitochondria] => aldosterone [cytosol]

1886. MAR02013
   aldosterone [cytosol] <=> aldosterone [extracellular]

1887. MAR02065
   estrone-2,3-quinone [cytosol] <=> estrone-2,3-quinone [mitochondria]

1888. MAR02080
   estrone-3,4-quinone [cytosol] <=> estrone-3,4-quinone [mitochondria]

1889. MAR02094
   17beta-estradiol-3,4-quinone [cytosol] + H+ [inner mitochondria] => 17beta-estradiol-3,4-quinone [mitochondria] + H+ [mitochondria]

1890. MAR02105
   17beta-estradiol-2,3-quinone [cytosol] <=> 17beta-estradiol-2,3-quinone [mitochondria]

1891. MAR03762
   2-methyl-3-oxopropanoate [cytosol] <=> 2-methyl-3-oxopropanoate [mitochondria]

1892. MAR03789
   methylmalonate [cytosol] <=> methylmalonate [mitochondria]

1893. MAR03818
   L-glutamate 5-semialdehyde [cytosol] <=> L-glutamate 5-semialdehyde [mitochondria]

1894. MAR03946
   H2O2 [cytosol] <=> H2O2 [mitochondria]

1895. MAR03954
   aminoacetone [mitochondria] => aminoacetone [cytosol]

1896. Assumed Passive Diffusion into Extracellular Space
   aminoacetone [extracellular] <=> aminoacetone [cytosol]

1897. MAR04205
   thiamin-PP [cytosol] + H+ [inner mitochondria] => H+ [mitochondria] + thiamin-PP [mitochondria]

1898. MAR04266
   nicotinamide D-ribonucleotide [cytosol] <=> nicotinamide D-ribonucleotide [mitochondria]

1899. MAR04684
   phenylacetaldehyde [cytosol] + H+ [inner mitochondria] => H+ [mitochondria] + phenylacetaldehyde [mitochondria]

1900. Intracellular Transport of Pacald
   phenylacetaldehyde [cytosol] <=> phenylacetaldehyde [mitochondria]

1901. MAR04720
   pantetheine [cytosol] <=> pantetheine [mitochondria]

1902. MAR04729
   N-pantothenoylcysteine [cytosol] <=> N-pantothenoylcysteine [mitochondria]

1903. MAR04754
   protoporphyrinogen IX [cytosol] => protoporphyrinogen IX [mitochondria]
   Genes: ABCB6

1904. MAR04756
   protoporphyrin [cytosol] <=> protoporphyrin [mitochondria]
   Genes: ABCB6

1905. MAR04760
   heme [cytosol] <=> heme [mitochondria]
   Genes: ABCB6
   Evidence: PMID 17785948

1906. MAR04843
   GDP [cytosol] + GTP [mitochondria] <=> GDP [mitochondria] + GTP [cytosol]
   Genes: ALDH3A1 or ALDH1A3
   Evidence: PMID 11078702

1907. MAR04850
   dUMP [mitochondria] => dUMP [cytosol]
   Evidence: PMID 12657464, 14519855, 16194150

1908. MAR07859
   dUMP [cytosol] <=> dUMP [nucleus]

1909. MAR04870
   malonate [cytosol] + Pi [mitochondria] => malonate [mitochondria] + Pi [cytosol]
   Genes: SLC25A10
   Evidence: PMID 14598172, 10585886, 4424886, 4441366, 5099217, 8329439

1910. MAR04874
   NH3 [cytosol] <=> NH3 [mitochondria]
   Evidence: PMID 3888072

1911. MAR04888
   H2O [cytosol] <=> H2O [mitochondria]
   Genes: AQP8
   Evidence: PMID 3888072, 4684694

1912. MAR04898
   O2 [cytosol] <=> O2 [mitochondria]

1913. MAR04905
   ATP [cytosol] + Pi [mitochondria] => ATP [mitochondria] + Pi [cytosol]
   Evidence: PMID 8132483

1914. MAR04914
   CoA [cytosol] <=> CoA [mitochondria]
   Genes: SLC25A16 or SLC25A42
   Evidence: PMID 14598172, 19429682

1915. MAR04922
   CO2 [cytosol] <=> CO2 [mitochondria]
   Evidence: PMID 3888072, 911815

1916. MAR04951
   urea [cytosol] <=> urea [mitochondria]
   Genes: AQP9
   Evidence: PMID 10505683, 10747366, 11546670, 12571750, 12856182, 8514890, 9124577

1917. MAR04979
   thymine [cytosol] => thymine [mitochondria]
   Evidence: PMID 12838422, 168203, 3728675, 8438778, 12006583, 14747464, 16595656, 17187757, 17279066, 6778226, 7479738, 7419607, 1260500

1918. MAR04998
   dGMP [mitochondria] => dGMP [cytosol]

1919. MAR08492
   dGMP [cytosol] <=> dGMP [lysosome]

1920. MAR13085
   dGMP [cytosol] <=> dGMP [nucleus]

1921. MAR05014
   dihydrothymine [mitochondria] => dihydrothymine [cytosol]
   Evidence: PMID 1260500

1922. Transport of 5, 6-Dihydrothymine, Sodium Symport, EC 3.1.1.4
   dihydrothymine [cytosol] + Na+ [cytosol] <=> Na+ [extracellular] + dihydrothymine [extracellular]

1923. Transport of 5, 6-Dihydrothymine, Diffusion, EC 3.1.1.4
   dihydrothymine [cytosol] <=> dihydrothymine [extracellular]

1924. MAR05022
   NH4+ [cytosol] <=> NH4+ [mitochondria]
   Genes: RHAG or RHBG or RHCG

1925. MAR05036
   guanosine [mitochondria] => guanosine [cytosol]
   Genes: SLC29A1
   Evidence: PMID 12838422, 12006583, 14747464, 16595656, 17187757, 17279066, 7479738

1926. MAR05037
   guanosine [cytosol] <=> guanosine [extracellular]
   Genes: SLC29A1 or SLC29A2
   Evidence: PMID 12838422, 12006583, 14747464, 16595656, 17187757, 17279066, 7479738

1927. MAR05129
   guanosine [extracellular] + Na+ [extracellular] => guanosine [cytosol] + Na+ [cytosol]
   Genes: SLC28A2 or SLC28A3
   Evidence: PMID 12856181, 10772724

1928. MAR07729
   guanosine [cytosol] <=> guanosine [lysosome]
   Genes: SLC29A3

1929. Guanosine Transport in via Proton Symport Reversible
   guanosine [extracellular] + H+ [extracellular] <=> guanosine [cytosol] + H+ [cytosol]
   Genes: SLC28A3

1930. MAR06360
   guanosine [extracellular] + 2 Na+ [extracellular] => guanosine [cytosol] + 2 Na+ [cytosol]
   Genes: SLC28A3
   Evidence: PMID 12856181

1931. MAR05043
   Pi [cytosol] + H+ [inner mitochondria] => H+ [mitochondria] + Pi [mitochondria]
   Genes: SLC25A3
   Evidence: PMID 14598172, 18406340, 2670944, 8132483

1932. MAR05222
   mitoApo-[ACP] [cytosol] => mitoApo-[ACP] [mitochondria]

1933. MAR05223
   mitothioredoxin [cytosol] => mitothioredoxin [mitochondria]

1934. MAR05225
   STAR [mitochondria] => STAR [cytosol]

1935. MAR05224
   STAR [cytosol] => STAR [lysosome]

1936. MAR05227
   apocytochrome-C [cytosol] <=> apocytochrome-C [mitochondria]

1937. MAR05304
   dTMP [cytosol] <=> dTMP [mitochondria]
   Evidence: PMID 17124168

1938. MAR05361
   propanoyl-CoA [cytosol] <=> propanoyl-CoA [mitochondria]

1939. ATP:ADP phosphatransferase
   ADP [cytosol] + ATP [mitochondria] <=> ADP [mitochondria] + ATP [cytosol]
   Genes: SLC25A5 or SLC25A4 or SLC25A6
   Evidence: PMID 1459, 18406340, 8132483, 14598172

1940. MAR06338
   ATP [mitochondria] + dATP [cytosol] => ATP [cytosol] + dATP [mitochondria]
   Genes: SLC25A19
   Evidence: PMID 14598172

1941. MAR06339
   ATP [mitochondria] + dGTP [cytosol] => ATP [cytosol] + dGTP [mitochondria]
   Genes: SLC25A19
   Evidence: PMID 14598172

1942. MAR06340
   ATP [mitochondria] + dUTP [cytosol] => ATP [cytosol] + dUTP [mitochondria]
   Genes: SLC25A19
   Evidence: PMID 14598172

1943. MAR06341
   ADP [mitochondria] + dATP [cytosol] => ADP [cytosol] + dATP [mitochondria]
   Genes: SLC25A19
   Evidence: PMID 14598172

1944. MAR06342
   ADP [mitochondria] + dGTP [cytosol] => ADP [cytosol] + dGTP [mitochondria]
   Genes: SLC25A19
   Evidence: PMID 14598172

1945. MAR06343
   ADP [mitochondria] + dUTP [cytosol] => ADP [cytosol] + dUTP [mitochondria]
   Genes: SLC25A19
   Evidence: PMID 14598172

1946. MAR06408
   dihydrolipoamide [cytosol] + H+ [inner mitochondria] => dihydrolipoamide [mitochondria] + H+ [mitochondria]

1947. MAR06438
   3-carboxy-alpha-chromanol [cytosol] <=> 3-carboxy-alpha-chromanol [mitochondria]

1948. MAR06454
   gamma-carboxyethyl-hydroxychroman [mitochondria] => gamma-carboxyethyl-hydroxychroman [cytosol]

1949. MAR06455
   5-carboxy-gamma-chromanol [mitochondria] + H+ [mitochondria] => 5-carboxy-gamma-chromanol [cytosol] + H+ [cytosol]

1950. MAR06469
   13-carboxy-gamma-tocopherol [cytosol] => 13-carboxy-gamma-tocopherol [mitochondria]

1951. MAR06513
   FAD [mitochondria] + FADH2 [cytosol] <=> FAD [cytosol] + FADH2 [mitochondria]

1952. MAR06517
   hydrogen-cyanide [cytosol] <=> hydrogen-cyanide [mitochondria]

1953. MAR06618
   thioredoxin [cytosol] + H+ [inner mitochondria] => H+ [mitochondria] + thioredoxin [mitochondria]

1954. MAR06620
   oxidized thioredoxin [cytosol] + H+ [inner mitochondria] => H+ [mitochondria] + oxidized thioredoxin [mitochondria]

1955. MAR06890
   4-hydroxybenzoate [cytosol] <=> 4-hydroxybenzoate [mitochondria]

1956. MAR06902
   all-trans-decaprenyl-diphosphate [cytosol] <=> all-trans-decaprenyl-diphosphate [mitochondria]

1957. MAR07638
   H+ [cytosol] => H+ [mitochondria]
   Genes: SLC25A30 or UCP1 or SLC25A27 or UCP3 or UCP2

1958. MAR07708
   glyoxalate [cytosol] <=> glyoxalate [mitochondria]

1959. MAR07757
   succinyl-CoA [cytosol] + H+ [inner mitochondria] => H+ [mitochondria] + succinyl-CoA [mitochondria]
   Genes: DBI

1960. MAR07769
   SAH [cytosol] + SAM [mitochondria] <=> SAH [mitochondria] + SAM [cytosol]
   Genes: SLC25A26
   Evidence: PMID 14674884

1961. MAR07833
   ATP [mitochondria] + dTTP [cytosol] => ATP [cytosol] + dTTP [mitochondria]
   Genes: SLC25A19

1962. MAR07834
   ADP [mitochondria] + dTTP [cytosol] => ADP [cytosol] + dTTP [mitochondria]
   Genes: SLC25A19

1963. MAR07845
   ADP [mitochondria] + dCTP [cytosol] => ADP [cytosol] + dCTP [mitochondria]
   Genes: SLC25A19

1964. MAR07846
   ATP [mitochondria] + dCTP [cytosol] => ATP [cytosol] + dCTP [mitochondria]
   Genes: SLC25A19

1965. MAR07897
   ITP [cytosol] <=> ITP [mitochondria]

1966. MAR07899
   dITP [cytosol] <=> dITP [mitochondria]

1967. MAR07914
   10-formyl-THF-glu(5) [mitochondria] => 10-formyl-THF-glu(5) [cytosol]

1968. MAR07915
   10-formyl-THF-glu(5) [cytosol] => 10-formyl-THF-glu(5) [lysosome]

1969. MAR07917
   10-formyl-THF-glu(6) [mitochondria] => 10-formyl-THF-glu(6) [cytosol]

1970. MAR07918
   10-formyl-THF-glu(6) [cytosol] => 10-formyl-THF-glu(6) [lysosome]

1971. MAR07923
   10-formyl-THF-glu(7) [mitochondria] => 10-formyl-THF-glu(7) [cytosol]

1972. MAR07924
   10-formyl-THF-glu(7) [cytosol] => 10-formyl-THF-glu(7) [lysosome]

1973. MAR07995
   vitamin D2 [cytosol] <=> vitamin D2 [mitochondria]

1974. MAR07998
   25-hydroxyvitamin D2 [cytosol] <=> 25-hydroxyvitamin D2 [mitochondria]

1975. MAR08000
   (24R)-24,25-dihydroxycalciol [mitochondria] => (24R)-24,25-dihydroxycalciol [cytosol]

1976. MAR08007
   (24R)-24,25-dihydroxycalciol [cytosol] => (24R)-24,25-dihydroxycalciol [extracellular]

1977. MAR08001
   24R,25-dihyoxyvitamin D2 [mitochondria] => 24R,25-dihyoxyvitamin D2 [cytosol]

1978. MAR08002
   24R,25-dihyoxyvitamin D2 [cytosol] => 24R,25-dihyoxyvitamin D2 [extracellular]

1979. MAR08009
   calcidiol [cytosol] <=> calcidiol [mitochondria]

1980. MAR08089
   L-3-amino-isobutanoate [mitochondria] => L-3-amino-isobutanoate [cytosol]
   Genes: ABAT

1981. MAR08090
   L-3-amino-isobutanoate [cytosol] => L-3-amino-isobutanoate [extracellular]

1982. 3-Amino-Isobutyrate Transport, Sodium Symport
   L-3-amino-isobutanoate [extracellular] + 2 Na+ [extracellular] <=> L-3-amino-isobutanoate [cytosol] + 2 Na+ [cytosol]
   Evidence: PMID 21501141, 15058382, 18195088

1983. 3-Amino-Isobutyrate Transport, Proton Symport
   H+ [extracellular] + L-3-amino-isobutanoate [extracellular] <=> H+ [cytosol] + L-3-amino-isobutanoate [cytosol]
   Evidence: PMID 21501141, 15058382, 18195088

1984. MAR08120
   pentaglutamyl-folate(THF) [mitochondria] => pentaglutamyl-folate(THF) [cytosol]

1985. MAR08119
   pentaglutamyl-folate(THF) [cytosol] => pentaglutamyl-folate(THF) [lysosome]

1986. MAR08122
   hexaglutamyl-folate(DHF) [mitochondria] => hexaglutamyl-folate(DHF) [cytosol]

1987. MAR08121
   hexaglutamyl-folate(DHF) [cytosol] => hexaglutamyl-folate(DHF) [lysosome]

1988. MAR08124
   hexaglutamyl-folate(THF) [mitochondria] => hexaglutamyl-folate(THF) [cytosol]

1989. MAR08123
   hexaglutamyl-folate(THF) [cytosol] => hexaglutamyl-folate(THF) [lysosome]

1990. MAR08126
   heptaglutamyl-folate(DHF) [mitochondria] => heptaglutamyl-folate(DHF) [cytosol]

1991. MAR08125
   heptaglutamyl-folate(DHF) [cytosol] => heptaglutamyl-folate(DHF) [lysosome]

1992. MAR08128
   heptaglutamyl-folate(THF) [mitochondria] => heptaglutamyl-folate(THF) [cytosol]

1993. MAR08127
   heptaglutamyl-folate(THF) [cytosol] => heptaglutamyl-folate(THF) [lysosome]

1994. MAR08356
   acetaldehyde [cytosol] <=> acetaldehyde [mitochondria]

1995. MAR08411
   O2- [cytosol] <=> O2- [mitochondria]

1996. MAR08505
   lactaldehyde [cytosol] <=> lactaldehyde [mitochondria]

1997. MAR08510
   (R)-S-lactoylglutathione [cytosol] <=> (R)-S-lactoylglutathione [mitochondria]

1998. MAR08562
   indole-3-acetaldehyde [cytosol] <=> indole-3-acetaldehyde [mitochondria]

1999. MAR08614
   cob(II)alamin [cytosol] => cob(II)alamin [mitochondria]
   Genes: MMAA

2000. MAR08627
   N-acetyl-L-aspartate [mitochondria] => N-acetyl-L-aspartate [cytosol]

2001. Transport of N-Acetyl-L-Aspartate
   3 Na+ [cytosol] + N-acetyl-L-aspartate [cytosol] <=> 3 Na+ [extracellular] + N-acetyl-L-aspartate [extracellular]
   Evidence: PMID 15836629

2002. MAR08655
   calcitroic acid [mitochondria] => calcitroic acid [cytosol]

2003. MAR08656
   calcitroic acid [cytosol] => calcitroic acid [extracellular]

2004. MAR08680
   corticosterone [cytosol] <=> corticosterone [mitochondria]

2005. MAR08776
   hydroxypyruvate [cytosol] <=> hydroxypyruvate [mitochondria]

2006. MAR08785
   imidazole-4-acetaldehyde [cytosol] <=> imidazole-4-acetaldehyde [mitochondria]

2007. MAR08848
   thiocyanate [mitochondria] => thiocyanate [cytosol]

2008. MAR06514
   thiocyanate [cytosol] <=> thiocyanate [extracellular]

2009. MAR08890
   betaine [cytosol] <=> betaine [mitochondria]

2010. MAR09174
   itaconate [cytosol] <=> itaconate [mitochondria]

2011. MAR09194
   agmatine [cytosol] <=> agmatine [mitochondria]

2012. MAR09675
   glycolate [mitochondria] <=> glycolate [cytosol]

2013. MAR07705
   glycolate [cytosol] => glycolate [peroxisome]

2014. Diffusion of Glycolate
   glycolate [cytosol] <=> glycolate [extracellular]

2015. MAR09676
   indoleacetate [mitochondria] <=> indoleacetate [cytosol]

2016. Transport of Indole-3-Acetate
   indoleacetate [cytosol] <=> indoleacetate [extracellular]

2017. MAR09677
   L-1-pyrroline-3-hydroxy-5-carboxylate [mitochondria] <=> L-1-pyrroline-3-hydroxy-5-carboxylate [cytosol]

2018. MAR00707
   GO3P [peroxisome] => GO3P [cytosol]
   Evidence: PMID 11275267

2019. MAR01135
   20-COOH-LTB4 [cytosol] <=> 20-COOH-LTB4 [peroxisome]

2020. MAR01144
   5-oxo-6-trans-LTB4 [cytosol] <=> 5-oxo-6-trans-LTB4 [peroxisome]

2021. MAR01172
   3-oxo-10(R)-hydroxy-octadeca-(6E,8E,12Z)-trienoate [cytosol] <=> 3-oxo-10(R)-hydroxy-octadeca-(6E,8E,12Z)-trienoate [peroxisome]

2022. MAR01188
   5-oxo-(6E)-12-epi-LTB4 [cytosol] <=> 5-oxo-(6E)-12-epi-LTB4 [peroxisome]

2023. MAR01214
   3-oxo-10(S)-hydroxy-octadeca-(6E,8E,12Z)-trienoate [cytosol] <=> 3-oxo-10(S)-hydroxy-octadeca-(6E,8E,12Z)-trienoate [peroxisome]

2024. MAR01242
   20-COOH-10,11-dihydro-LTB4 [cytosol] <=> 20-COOH-10,11-dihydro-LTB4 [peroxisome]

2025. MAR01268
   10,11-dihydro-LTB4-CoA [cytosol] => 10,11-dihydro-LTB4-CoA [peroxisome]

2026. MAR01283
   10,11-dihydro-12-epi-LTB4 [cytosol] <=> 10,11-dihydro-12-epi-LTB4 [peroxisome]

2027. MAR01286
   leukotriene E4 [cytosol] => leukotriene E4 [peroxisome]

2028. MAR01443
   (R)-mevalonate [cytosol] <=> (R)-mevalonate [peroxisome]
   Genes: SLC16A1
   Evidence: PMID 17180682

2029. MAR02067
   estrone-2,3-quinone [cytosol] <=> estrone-2,3-quinone [peroxisome]

2030. MAR02082
   estrone-3,4-quinone [cytosol] <=> estrone-3,4-quinone [peroxisome]

2031. MAR02093
   17beta-estradiol-3,4-quinone [cytosol] <=> 17beta-estradiol-3,4-quinone [peroxisome]

2032. MAR02104
   17beta-estradiol-2,3-quinone [cytosol] <=> 17beta-estradiol-2,3-quinone [peroxisome]

2033. MAR02407
   (6Z,9Z,12Z,15Z,18Z)-tetracosapentaenoyl-CoA [cytosol] <=> (6Z,9Z,12Z,15Z,18Z)-tetracosapentaenoyl-CoA [peroxisome]
   Genes: ABCD1

2034. MAR02509
   (6Z,9Z,12Z,15Z,18Z,21Z)-tetracosahexaenoyl-CoA [cytosol] <=> (6Z,9Z,12Z,15Z,18Z,21Z)-tetracosahexaenoyl-CoA [peroxisome]
   Genes: ABCD1

2035. MAR02547
   5-oxo-EPE [cytosol] <=> 5-oxo-EPE [peroxisome]

2036. MAR03008
   ATP [cytosol] + H2O [cytosol] + propanoyl-CoA [cytosol] => ADP [cytosol] + H+ [cytosol] + Pi [cytosol] + propanoyl-CoA [peroxisome]
   Genes: IDH3G or PDZD4 or ABCD1 or SLC6A8 or PNCK or DUSP9 or SSR4 or SRPK3 or BCAP31 or PLXNB3 or L1CAM
   Evidence: PMID 18619829

Subsystem: Transport reactions